One subsystem of AGORA2 Escherichia coli 90 0091, a genome-scale metabolic model of Escherichia coli 90 0091, version 2.01: 17 reactions and 25 genes.

- 5-amino-1-(5-phospho-D-ribosyl)imidazole-4-carboxylate + proton => 5-amino-1-(5-phospho-D-ribosyl)imidazole + Carbon dioxide in the cytosol. 5aizc decarboxylase (EC 4.1.1.21), encoded by (BC08_RS04400 and BC08_RS04395) or BC08_RS04395 or BC08_RS04400.
- 5-Hydroxyisourate + Water <=> 5-Hydroxy-2-oxo-4-ureido-2,5-dihydro-1H-imidazole-5-carboxylate + proton in the cytosol. 5-Hydroxyisourate amidohydrolase, encoded by WP_000126564.1 or BC08_RS08845.
- Adenosine + Water + proton => Inosine + Ammonium in the cytosol. Adenosine Deaminase (EC 3.5.4.4), encoded by WP_000567512.1 or BC08_RS13385.
- Inosine + hydrogenphosphate <=> Hypoxanthine + alpha-D-Ribose 1-phosphate in the cytosol. Purine-Nucleoside Phosphorylase (Inosine) (EC 2.4.2.1, 2.4.2.15), encoded by BC08_RS01370 or WP_000224877.1.
- Deoxyinosine + hydrogenphosphate <=> 2-Deoxy-D-ribose 1-phosphate + Hypoxanthine in the cytosol. Purine-Nucleoside Phosphorylase (Deoxyinosine) (EC 2.4.2.1, 2.4.2.4), encoded by BC08_RS01370 or WP_000224877.1.
- 2-deoxyadenosine + hydrogenphosphate <=> 2-Deoxy-D-ribose 1-phosphate + Adenine in the cytosol. Purine-Nucleoside Phosphorylase (Deoxyadenosine) (EC 2.4.2.1), encoded by BC08_RS01370 or WP_000224877.1.
- Deoxyguanosine + hydrogenphosphate <=> 2-Deoxy-D-ribose 1-phosphate + Guanine in the cytosol. Purine-Nucleoside Phosphorylase (Deoxyguanosine) (EC 2.4.2.1, 2.4.2.4), encoded by BC08_RS01370 or WP_000224877.1.
- Guanine + Water + proton => Ammonium + Xanthine in the cytosol. Guanine Deaminase (EC 3.5.4.3), encoded by (WP_010917852.1 or BC08_RS21445) or (WP_000567512.1 or BC08_RS13385).
- Diphosphate + Xanthosine 5-phosphate <=> 5-Phospho-alpha-D-ribose 1-diphosphate + Xanthine in the cytosol. Xanthine phosphoribosyltransferase, reversible (EC 2.4.2.22, 2.4.2.8), encoded by BC08_RS02135 or BC08_RS02895 or WP_001291990.1.
- Water + Nicotinamide adenine dinucleotide + Xanthine => proton + Nicotinamide adenine dinucleotide - reduced + Urate in the cytosol. Xanthine:NAD+ Oxidoreductase (EC 1.17.1.4), encoded by BC08_RS03035 or (BC08_RS21360 and BC08_RS21370 and BC08_RS21365).
- Guanosine + hydrogenphosphate <=> Guanine + alpha-D-Ribose 1-phosphate in the cytosol. Purine-Nucleoside Phosphorylase (Guanosine) (EC 2.4.2.1, 2.4.2.15), encoded by BC08_RS01370 or WP_000224877.1.
- Nebularine + hydrogenphosphate <=> Purine + alpha-D-Ribose 1-phosphate in the cytosol. Purine nucleoside:orthophosphate ribosyltransferase, encoded by WP_000224877.1.
- Adenosine + Water => Adenine + D-ribose in the cytosol. adenosine hydrolase (EC 3.2.2.8), encoded by BC08_RS01630 or BC08_RS17260.
- Allantoin + Water => allantoate + proton in the cytosol. allantoinase (EC 3.5.2.5), encoded by WP_000006883.1 or WP_000263694.1 or BC08_RS32805 or BC08_RS04345.
- Water + IMP => Inosine + hydrogenphosphate in the cytosol. 5-Nucleotidase (IMP) (EC 3.1.3.5, 3.1.3.99), encoded by BC08_RS04145.
- Nicotinamide adenine dinucleotide + (-)-Ureidoglycolate => proton + Nicotinamide adenine dinucleotide - reduced + Oxalureate in the cytosol. ureidoglycolate dehydrogenase (EC 1.1.1.154), encoded by BC08_RS04370 or BC08_RS04370.
- Nicotinamide adenine dinucleotide phosphate + (-)-Ureidoglycolate <=> proton + Nicotinamide adenine dinucleotide phosphate - reduced + Oxalureate in the cytosol. (S)-urdglyc[c]:nad[c]P+ oxidoreductase (EC 1.1.1.154), encoded by BC08_RS04370 or BC08_RS04370.

Genes: BC08_RS04400, BC08_RS04395, WP_000126564.1, BC08_RS08845, WP_000567512.1, BC08_RS13385, BC08_RS01630, BC08_RS17260, WP_000006883.1, WP_000263694.1, BC08_RS32805, BC08_RS04345, WP_010917852.1, BC08_RS21445, BC08_RS04145, WP_000224877.1, BC08_RS01370, BC08_RS04370, BC08_RS02135, BC08_RS02895, WP_001291990.1, BC08_RS03035, BC08_RS21360, BC08_RS21370, BC08_RS21365

Subsystem: Purine catabolism